A KEGG organism pathway
Organism: Xanthomonas campestris pv. campestris B100 (Prokaryotes > Bacteria > other Gammaproteobacteria > Xanthomonas)
Genes are placed on KEGG's reference pathway by orthology. The organism may not use every step.

Reactions
* (3S,6R)-6-Isopropenyl-3-methyl-2-oxo-oxepanone => (5R)-6-Hydroxy-5-isopropenyl-2-methylhexanoate. (3S,6R)-6-Isopropenyl-3-methyl-2-oxo-oxepanone + H2O <=> (5R)-6-Hydroxy-5-isopropenyl-2-methylhexanoate (R06391, EC 3.1.1.83). Catalysed by epsilon-lactone hydrolase: aes (xcc-b100_0088).
* (4R,7R)-4-Isopropenyl-7-methyl-2-oxo-oxepanone => (3R)-6-Hydroxy-3-isopropenyl-heptanoate. (4R,7R)-4-Isopropenyl-7-methyl-2-oxo-oxepanone + H2O <=> (3R)-6-Hydroxy-3-isopropenyl-heptanoate (R06390, EC 3.1.1.83). Catalysed by epsilon-lactone hydrolase: aes.
* Perillyl aldehyde => Perillic acid. Perillyl aldehyde + H2O + NAD+ <=> Perillic acid + NADH + H+ (R06366, EC 1.2.1.3). Catalysed by aldehyde dehydrogenase (NAD+): betB (xcc-b100_3543).
* (3S,6S)-6-Isopropenyl-3-methyl-2-oxo-oxepanone => (5S)-6-Hydroxy-5-isopropenyl-2-methylhexanoate. (3S,6S)-6-Isopropenyl-3-methyl-2-oxo-oxepanone + H2O <=> (5S)-6-Hydroxy-5-isopropenyl-2-methylhexanoate (R06393, EC 3.1.1.83). Catalysed by epsilon-lactone hydrolase: aes.
* (4S,7R)-4-Isopropenyl-7-methyl-2-oxo-oxepanone => (3S)-6-Hydroxy-3-isopropenyl-heptanoate. (4S,7R)-4-Isopropenyl-7-methyl-2-oxo-oxepanone + H2O <=> (3S)-6-Hydroxy-3-isopropenyl-heptanoate (R06392, EC 3.1.1.83). Catalysed by epsilon-lactone hydrolase: aes.

The pathway described above: Limonene and pinene degradation - Xanthomonas campestris pv. campestris B100
KEGG pathway xca00903
Class: Metabolism > Metabolism of terpenoids and polyketides
